Carbohydrate Metabolism in an organism or community that the file does not name
Subsystem of SRR9220361.asm1 (Gibbons-Lab/2021_microbiome_course_data), a genome-scale metabolic model of an organism or community that the file does not name. It holds 13 reactions and 13 genes.
The model file names no subsystems; reactions are grouped by the subsystem or pathway that their identifiers have in BiGG, VMH, KEGG or MetaCyc, so a group may be only a fragment of its pathway.

1. 6-phospho-beta-galactosidase
   H2O + Lactose-6-phosphate <=> D-Galactose 6-phosphate + Beta-D-Glucose  (cytosol)
   Genes: k141_163_33

2. ATP D-glucose 6-phosphotransferase
   ATP + Beta-D-Glucose => ADP + Beta D glucose 6 phosphate + H+  (cytosol)
   Genes: k141_113_2

3. Alpha-D-Glucose 1-epimerase
   D-Glucose <=> Beta-D-Glucose  (cytosol)
   Genes: k141_62_26

4. Arbutin 6-phosphate glucohydrolase
   Arbutin 6-phosphate + H2O => Beta D glucose 6 phosphate + Hydroquinone  (cytosol)
   Genes: k141_163_15

5. Acetolactate decarboxylase, EC 4.1.1.5
   (S)-2-Acetolactate + H+ => R Acetoin + CO2  (cytosol)
   Genes: k141_6_10

6. N-acetyl-D-mannosamine kinase
   N-Acetyl-D-mannosamine + ATP => N-Acetyl-D-mannosamine 6-phosphate + ADP + H+  (cytosol)
   Genes: k141_140_32

7. Gluconokinase
   ATP + D-Gluconate => 6-Phospho-D-gluconate + ADP + H+  (cytosol)
   Genes: k141_178_6

8. Hexokinase (D-glucose:ATP)
   ATP + D-Glucose => ADP + D-Glucose 6-phosphate + H+  (cytosol)
   Genes: k141_113_2

9. Hexokinase (D-fructose:ATP)
   ATP + D-Fructose => ADP + D-Fructose 6-phosphate + H+  (cytosol)
   Genes: k141_206_31

10. NAD synthase (nh3)
   ATP + Deamino-NAD+ + Ammonium => AMP + NAD+ + Diphosphate + H+  (cytosol)
   Genes: k141_86_14

11. Phosphoglycolate phosphatase
   2-Phosphoglycolate + H2O => Glycolate + Phosphate  (cytosol)
   Genes: k141_120_7 or k141_94_47

12. Ribokinase reversible
   ATP + D-Ribose => ADP + Alpha-D-Ribose 5-phosphate + H+  (cytosol)
   Genes: k141_206_31

13. Tagatose-6-phosphate kinase
   ATP + D-Tagatose 6-phosphate => ADP + D-Tagatose 1,6-biphosphate + H+  (cytosol)
   Genes: k141_137_20 and k141_137_21